Cardiolipin Biosynthesis CL(i-13:0/i-13:0/i-22:0/i-18:0) (SMP0057506, PW058427)

Organism: Homo sapiens
Category: Disease

Description:
Cardiolipin (CL) is an important component of the inner mitochondrial membrane where it constitutes about 20% of the total lipid composition. It is essential for the optimal function of numerous enzymes that are involved in mitochondrial energy metabolism. (Wikipedia) Cardiolipin biosynthesis occurs mainly in the mitochondria, but there also exists an alternative synthesis route for CDP-diacylglycerol that takes place in the endoplasmic reticulum. This second route may supplement this pathway. All membrane-localized enzymes are coloured dark green in the image. First, dihydroxyacetone phosphate (or glycerone phosphate) from glycolysis is used by the cytosolic enzyme glycerol-3-phosphate dehydrogenase [NAD(+)] to synthesize sn-glycerol 3-phosphate. Second, the mitochondrial outer membrane enzyme glycerol-3-phosphate acyltransferase esterifies an acyl-group to the sn-1 position of sn-glycerol 3-phosphate to form 1-acyl-sn-glycerol 3-phosphate (lysophosphatidic acid or LPA). Third, the enzyme 1-acyl-sn-glycerol-3-phosphate acyltransferase converts LPA into phosphatidic acid (PA or 1,2-diacyl-sn-glycerol 3-phosphate) by esterifying an acyl-group to the sn-2 position of the glycerol backbone. PA is then transferred to the inner mitochondrial membrane to continue cardiolipin synthesis. Fourth, magnesium-dependent phosphatidate cytidylyltransferase catalyzes the conversion of PA into CDP-diacylglycerol. Fifth, CDP-diacylglycerol--glycerol-3-phosphate 3-phosphatidyltransferase synthesizes phosphatidylglycerophosphate (PGP). Sixth, phosphatidylglycerophosphatase and protein-tyrosine phosphatase dephosphorylates PGP to form phosphatidylglycerol (PG). Last, cardiolipin synthase catalyzes the synthesis of cardiolipin by transferring a phosphatidyl group from a second CDP-diacylglycerol to PG. It requires a divalent metal cation cofactor. Newly synthesized cardiolipins undergo remodeling, a process carried out by the enzyme tafazzin. A mutated tafazzin gene disrupts this post-synthetic remodeling and causes Barth syndrome (BTHS), an X-linked human disease (PMID: 16973164). BTHS patients seem to lack acyl specificity and consequently, many potential cardiolipin species can exist (PMID: 16226238).

Reactions and transport:
1. NADH + Dihydroxyacetone phosphate + Hydrogen Ion => NAD + Glycerol 3-phosphate; catalyst: Glycerol-3-phosphate dehydrogenase [NAD(+)], cytoplasmic (GPD1)
2. Isotridecanoyl-CoA + Glycerol 3-phosphate => Coenzyme A + LPA(i-13:0/0:0); catalyst: Glycerol-3-phosphate acyltransferase 1, mitochondrial (GPAM)
3. LPA(i-13:0/0:0) + Isotridecanoyl-CoA => Coenzyme A + PA(i-13:0/i-13:0); catalyst: 1-acyl-sn-glycerol-3-phosphate acyltransferase epsilon (AGPAT5)
4. Cytidine triphosphate + PA(i-13:0/i-13:0) => CDP-DG(i-13:0/i-13:0) + Pyrophosphate; catalyst: Phosphatidate cytidylyltransferase 2 (CDS2); EC 2.7.7.41
5. CDP-DG(i-13:0/i-13:0) + Glycerol 3-phosphate => Cytidine monophosphate + PGP(i-13:0/i-13:0); catalyst: CDP-diacylglycerol--glycerol-3-phosphate 3-phosphatidyltransferase, mitochondrial (PGS1); EC 2.7.8.5
6. Water + PGP(i-13:0/i-13:0) => Phosphate + PG(i-13:0/i-13:0); catalyst: Phosphatidylglycerophosphatase and protein-tyrosine phosphatase 1 (PTPMT1)
7. CDP-DG(i-22:0/i-18:0) + PG(i-13:0/i-13:0) => Cytidine monophosphate + CL(i-13:0/i-13:0/i-22:0/i-18:0); catalyst: Cardiolipin synthase (CRLS1)

Linked pathways:
Glycolysis via Dihydroxyacetone phosphate

Proteins:
Phosphatidate cytidylyltransferase 2 (CDS2, O95674); Cardiolipin synthase (CRLS1, Q9UJA2); CDP-diacylglycerol--glycerol-3-phosphate 3-phosphatidyltransferase, mitochondrial (PGS1, Q32NB8); Glycerol-3-phosphate acyltransferase 1, mitochondrial (GPAM, Q9HCL2); Glycerol-3-phosphate dehydrogenase [NAD(+)], cytoplasmic (GPD1, P21695); Phosphatidylglycerophosphatase and protein-tyrosine phosphatase 1 (PTPMT1, Q8WUK0); 1-acyl-sn-glycerol-3-phosphate acyltransferase epsilon (AGPAT5, Q9NUQ2)

Metabolites:
CDP-DG(i-13:0/i-13:0); CDP-DG(i-22:0/i-18:0); CL(i-13:0/i-13:0/i-22:0/i-18:0); Coenzyme A; Cytidine monophosphate; Cytidine triphosphate; Dihydroxyacetone phosphate; Glycerol 3-phosphate; Hydrogen Ion; Isotridecanoyl-CoA; LPA(i-13:0/0:0); NAD; NADH; PA(i-13:0/i-13:0); PG(i-13:0/i-13:0); PGP(i-13:0/i-13:0); Phosphate; Pyrophosphate; Water

References:
PMID 16678169, PMID 21173190, PMID 22409430, PMID 18238778, PMID 16460752, PMID 24549054, PMID 7772607, PMID 14702039, PMID 17974005